Lactobacillus fermentum 3872 (Tjmoutinho/Lactobacillus): Histidine metabolism
Organism: Limosilactobacillus fermentum 3872
10 reactions and 11 genes.
The model file names no subsystems; reactions are grouped by the subsystem or pathway that their identifiers have in BiGG, VMH, KEGG or MetaCyc, so a group may be only a fragment of its pathway.

reaction | equation | compartment | EC | gene rule | PMID
5-Amino-2-oxopentanoate:2-oxoglutarate aminotransferase | 2-Oxoglutarate + L-histidinol-phosphate ⇌ L-Glutamate + imidazole acetol-phosphate | cytosol | 2.6.1.9 | 1381124_._3_._peg_._614 | -
N-Formimino-L-glutamate formiminohydrolase | L-Glutamate + Formamide → H2O + N-Formimino-L-glutamate | cytosol | 3.5.3.8 | 1381124_._3_._peg_._396 | -
5-Formiminotetrahydrofolate:L-glutamate N-formiminotransferase | L-Glutamate + 5-Formiminotetrahydrofolate ⇌ Tetrahydrofolate + N-Formimino-L-glutamate | cytosol | 2.1.2.5 | 1381124_._3_._peg_._1448 | -
beta-Alanyl-N(pai)-methyl-L-histidine hydrolase | H2O + Anserine ⇌ beta-Alanine + 1-Methylhistidine | cytosol | 3.4.13.20, 3.4.13.5 | 1381124_._3_._peg_._1274 | -
4-imidazolone-5-propanoate amidohydrolase | H2O + H+ + 4-Imidazolone-5-propanoate → N-Formimino-L-glutamate | cytosol | 3.5.2.7 | 1381124_._3_._peg_._913 | -
N-Formyl-L-aspartate amidohydrolase | H2O + N-Formyl-L-aspartate ⇌ L-Aspartate + Formate | cytosol | 3.5.1.15, 3.5.1.8 | 1381124_._3_._peg_._1321 | -
Imidazole-glycerol-3-phosphate synthase | L-Glutamine + phosphoribulosylformimino-AICAR-phosphate → L-Glutamate + 2 H+ + D-erythro-imidazol-glycerol-phosphate + AICAR | cytosol | 2.4.2.-, 4.1.3.-, 4.3.2.10 | 1381124_._3_._peg_._617 or 1381124_._3_._peg_._618 | -
D-erythro-1-(Imidazol-4-yl)glycerol 3-phosphate hydro-lyase | D-erythro-imidazol-glycerol-phosphate → H2O + imidazole acetol-phosphate | cytosol | 4.2.1.19 | 1381124_._3_._peg_._668 | -
Phosphoribosyl-ATP pyrophosphohydrolase | H2O + Phosphoribosyl-ATP → PPi + 2 H+ + Phosphoribosyl-AMP | cytosol | 3.6.1.31 | 1381124_._3_._peg_._615 and 1381124_._3_._peg_._616 | -
1-(5-phospho-D-ribosyl)-AMP 1,6-hydrolase | H2O + Phosphoribosyl-AMP ⇌ phosphoribosylformiminoaicar-phosphate | cytosol | 3.5.4.19 | 1381124_._3_._peg_._615 and 1381124_._3_._peg_._616 | -